Metabolic pathways - Amycolatopsis mediterranei S699 (part 2 of 10)
KEGG pathway amm01100
Organism: Amycolatopsis mediterranei S699 (Prokaryotes > Bacteria > Actinomycetota > Amycolatopsis)
The steps and any description are KEGG's general ones. This genome's genes are matched to them by orthology.

[Histidine biosynthesis, PRPP => histidine (module M00026, complete in this genome)]
5) N-(5'-Phospho-D-1'-ribulosylformimino)-5-amino-1-(5''-phospho-D-ribosyl)-4-imidazolecarboxamide <=> D-erythro-1-(Imidazol-4-yl)glycerol 3-phosphate. N-(5'-Phospho-D-1'-ribulosylformimino)-5-amino-1-(5''-phospho-D-ribosyl)-4-imidazolecarboxamide + L-Glutamine <=> D-erythro-1-(Imidazol-4-yl)glycerol 3-phosphate + 1-(5'-Phosphoribosyl)-5-amino-4-imidazolecarboxamide + L-Glutamate (R04558, EC 4.3.2.10). Catalysed by imidazole glycerol-phosphate synthase subunit HisF: hisF (AMES_2256); imidazole glycerol-phosphate synthase subunit HisH: hisH (AMES_2243).
6) D-erythro-1-(Imidazol-4-yl)glycerol 3-phosphate <=> 3-(Imidazol-4-yl)-2-oxopropyl phosphate. D-erythro-1-(Imidazol-4-yl)glycerol 3-phosphate <=> 3-(Imidazol-4-yl)-2-oxopropyl phosphate + H2O (R03457, EC 4.2.1.19). Catalysed by imidazoleglycerol-phosphate dehydratase: hisB (AMES_2230).
7) 3-(Imidazol-4-yl)-2-oxopropyl phosphate <=> L-Histidinol phosphate. L-Histidinol phosphate + 2-Oxoglutarate <=> 3-(Imidazol-4-yl)-2-oxopropyl phosphate + L-Glutamate (R03243, EC 2.6.1.9). Catalysed by histidinol-phosphate aminotransferase: hisC (AMES_0267), hisC (AMES_2228), hisC (AMES_6943).
8) L-Histidinol phosphate <=> L-Histidinol. L-Histidinol phosphate + H2O <=> L-Histidinol + Orthophosphate (R03013, EC 3.1.3.15). Catalysed by histidinol-phosphatase (PHP family): AMES_4556; histidinol-phosphatase: suhB (AMES_0975).
9) L-Histidinol <=> L-Histidinal. L-Histidinol + NAD+ <=> L-Histidinal + NADH + H+ (R03012, EC 1.1.1.23). Catalysed by histidinol dehydrogenase: hisD (AMES_2227).
10) L-Histidinal <=> L-Histidine. L-Histidinal + H2O + NAD+ <=> L-Histidine + NADH + H+ (R01163, EC 1.1.1.23). Catalysed by histidinol dehydrogenase: hisD.

[Lysine biosynthesis, succinyl-DAP pathway, aspartate => lysine (module M00016, complete in this genome)]
1) L-Aspartate <=> 4-Phospho-L-aspartate. ATP + L-Aspartate <=> ADP + 4-Phospho-L-aspartate (R00480, EC 2.7.2.4). Catalysed by aspartate kinase: lysC (AMES_8748).
2) 4-Phospho-L-aspartate <=> L-Aspartate 4-semialdehyde. L-Aspartate 4-semialdehyde + Orthophosphate + NADP+ <=> 4-Phospho-L-aspartate + NADPH + H+ (R02291, EC 1.2.1.11). Catalysed by aspartate-semialdehyde dehydrogenase: asd (AMES_8747).
3) L-Aspartate 4-semialdehyde <=> (2S,4S)-4-Hydroxy-2,3,4,5-tetrahydrodipicolinate. L-Aspartate 4-semialdehyde + Pyruvate <=> (2S,4S)-4-Hydroxy-2,3,4,5-tetrahydrodipicolinate + H2O (R10147, EC 4.3.3.7). Catalysed by 4-hydroxy-tetrahydrodipicolinate synthase: dapA (AMES_6209), dapA (AMES_7318), dapA (AMES_8839).
4) (2S,4S)-4-Hydroxy-2,3,4,5-tetrahydrodipicolinate <=> 2,3,4,5-Tetrahydrodipicolinate. 2,3,4,5-Tetrahydrodipicolinate + NAD+ + H2O <=> (2S,4S)-4-Hydroxy-2,3,4,5-tetrahydrodipicolinate + NADH + H+ (R04198, EC 1.17.1.8). Catalysed by 4-hydroxy-tetrahydrodipicolinate reductase: dapB (AMES_6225). Alternatively: 2,3,4,5-Tetrahydrodipicolinate + NADP+ + H2O <=> (2S,4S)-4-Hydroxy-2,3,4,5-tetrahydrodipicolinate + NADPH + H+ (R04199, EC 1.17.1.8). Catalysed by 4-hydroxy-tetrahydrodipicolinate reductase: dapB.
5) 2,3,4,5-Tetrahydrodipicolinate <=> N-Succinyl-2-L-amino-6-oxoheptanedioate. Succinyl-CoA + 2,3,4,5-Tetrahydrodipicolinate + H2O <=> CoA + N-Succinyl-2-L-amino-6-oxoheptanedioate (R04365, EC 2.3.1.117). Catalysed by 2,3,4,5-tetrahydropyridine-2,6-dicarboxylate N-succinyltransferase: dapD (AMES_1027).
6) N-Succinyl-2-L-amino-6-oxoheptanedioate <=> N-Succinyl-LL-2,6-diaminoheptanedioate. N-Succinyl-LL-2,6-diaminoheptanedioate + 2-Oxoglutarate <=> N-Succinyl-2-L-amino-6-oxoheptanedioate + L-Glutamate (R04475, EC 2.6.1.17). Catalysed by acetylornithine/N-succinyldiaminopimelate aminotransferase: argD (AMES_5957); N-succinyldiaminopimelate aminotransferase: AMES_0419.
7) N-Succinyl-LL-2,6-diaminoheptanedioate <=> LL-2,6-Diaminoheptanedioate. N-Succinyl-LL-2,6-diaminoheptanedioate + H2O <=> Succinate + LL-2,6-Diaminoheptanedioate (R02734, EC 3.5.1.18). Catalysed by succinyl-diaminopimelate desuccinylase: dapE (AMES_1029).
8) LL-2,6-Diaminoheptanedioate <=> meso-2,6-Diaminoheptanedioate (R02735, EC 5.1.1.7). Catalysed by diaminopimelate epimerase: dapF (AMES_2358).
9) meso-2,6-Diaminoheptanedioate <=> L-Lysine. meso-2,6-Diaminoheptanedioate <=> L-Lysine + CO2 (R00451, EC 4.1.1.20). Catalysed by diaminopimelate decarboxylase: lysA (AMES_3588), lysA (AMES_3975), lysA (AMES_5164), lysA (AMES_7679), lysA (AMES_8842).

[Cobalamin biosynthesis, cobyrinate a,c-diamide => cobalamin (module M00122, complete in this genome)]
1) Cob(II)yrinate a,c diamide <=> Adenosyl cobyrinate a,c diamide. 2 ATP + 2 Cob(II)yrinate a,c diamide + [Reduced NADPH---hemoprotein reductase] <=> 2 Triphosphate + 2 Adenosyl cobyrinate a,c diamide + [Oxidized NADPH---hemoprotein reductase] (R12184, EC 2.5.1.17). Catalysed by cob(I)alamin adenosyltransferase: AMES_7655; cob(I)alamin adenosyltransferase: cobO (AMES_6945).
2) Adenosyl cobyrinate a,c diamide <=> Adenosyl cobyrinate hexaamide. Adenosyl cobyrinate a,c diamide + 4 L-Glutamine + 4 ATP + 4 H2O <=> Adenosyl cobyrinate hexaamide + 4 L-Glutamate + 4 Orthophosphate + 4 ADP (R05225, EC 6.3.5.10). Catalysed by adenosylcobyric acid synthase: cobQ (AMES_6936).
3) Adenosyl cobyrinate hexaamide <=> Adenosyl cobinamide. ATP + Adenosyl cobyrinate hexaamide + (R)-1-Aminopropan-2-ol <=> ADP + Orthophosphate + Adenosyl cobinamide (R07302, EC 6.3.1.10). Catalysed by adenosylcobinamide-phosphate synthase: cobD (AMES_1158), cobD (AMES_6937).
4) Adenosyl cobinamide <=> Adenosyl cobinamide phosphate. Adenosyl cobinamide + ATP <=> Adenosyl cobinamide phosphate + ADP (R05221, EC 2.7.1.156). Catalysed by adenosylcobinamide kinase / adenosylcobinamide-phosphate guanylyltransferase: cobP (AMES_6938). Alternatively: Adenosyl cobinamide + GTP <=> Adenosyl cobinamide phosphate + GDP (R06558, EC 2.7.1.156). Catalysed by adenosylcobinamide kinase / adenosylcobinamide-phosphate guanylyltransferase: cobP.
Alternative to steps 3-4: Adenosyl cobyrinate hexaamide <=> Adenosyl cobinamide phosphate. Adenosyl cobyrinate hexaamide + D-1-Aminopropan-2-ol O-phosphate + ATP <=> Adenosyl cobinamide phosphate + ADP + Orthophosphate (R06529, EC 6.3.1.10). Catalysed by adenosylcobinamide-phosphate synthase: cobD.
5) Adenosyl cobinamide phosphate <=> Adenosine-GDP-cobinamide. Adenosyl cobinamide phosphate + GTP <=> Adenosine-GDP-cobinamide + Diphosphate (R05222, EC 2.7.7.62). Catalysed by adenosylcobinamide kinase / adenosylcobinamide-phosphate guanylyltransferase: cobP.
6) New starting compound: Dimethylbenzimidazole <=> N1-(5-Phospho-alpha-D-ribosyl)-5,6-dimethylbenzimidazole. Nicotinate D-ribonucleotide + Dimethylbenzimidazole <=> Nicotinate + N1-(5-Phospho-alpha-D-ribosyl)-5,6-dimethylbenzimidazole + H+ (R04148, EC 2.4.2.21). Catalysed by nicotinate-nucleotide--dimethylbenzimidazole phosphoribosyltransferase: cobU (AMES_2160), cobU (AMES_6939).
7) N1-(5-Phospho-alpha-D-ribosyl)-5,6-dimethylbenzimidazole <=> alpha-Ribazole. N1-(5-Phospho-alpha-D-ribosyl)-5,6-dimethylbenzimidazole + H2O <=> alpha-Ribazole + Orthophosphate (R04594, EC 3.1.3.73). Catalysed by ribonuclease H / adenosylcobalamin/alpha-ribazole phosphatase: AMES_1167.
8) Adenosine-GDP-cobinamide + alpha-Ribazole <=> Cobamide coenzyme. Cobamide coenzyme + GMP <=> Adenosine-GDP-cobinamide + alpha-Ribazole (R05223, EC 2.7.8.26). Catalysed by adenosylcobinamide-GDP ribazoletransferase: cobS (AMES_6940).

[Lysine degradation, bacteria, L-lysine => glutarate => succinate/acetyl-CoA (module M00957, complete in this genome)]
1) L-Lysine <=> 5-Aminopentanamide. L-Lysine + Oxygen <=> 5-Aminopentanamide + CO2 + H2O (R00449, EC 1.13.12.2). Catalysed by lysine 2-monooxygenase: AMES_6839.
2) 5-Aminopentanamide <=> 5-Aminopentanoate. 5-Aminopentanamide + H2O <=> 5-Aminopentanoate + Ammonia (R02273, EC 3.5.1.30). Catalysed by 5-aminopentanamidase: AMES_6838.
3) 5-Aminopentanoate <=> 5-Oxopentanoate. 5-Aminopentanoate + 2-Oxoglutarate <=> 5-Oxopentanoate + L-Glutamate (R02274, EC 2.6.1.48). Catalysed by 4-aminobutyrate aminotransferase / (S)-3-amino-2-methylpropionate transaminase / 5-aminovalerate transaminase: gabT (AMES_1189).
4) 5-Oxopentanoate <=> Glutarate. 5-Oxopentanoate + NAD+ + H2O <=> Glutarate + NADH + H+ (R02401, EC 1.2.1.20). Catalysed by succinate-semialdehyde dehydrogenase / glutarate-semialdehyde dehydrogenase: gabD (AMES_2448), gabD (AMES_3795), gabD (AMES_4062), gabD (AMES_5834), gabD (AMES_7759).
5) Glutarate + 2-Oxoglutarate <=> (S)-2-Hydroxyglutarate + Succinate. Reaction R12216. No gene is listed for this step.
6) (S)-2-Hydroxyglutarate <=> 2-Oxoglutarate. (S)-2-Hydroxyglutarate + Quinone <=> 2-Oxoglutarate + Hydroquinone (R12217, EC 1.1.5.13). Catalysed by (S)-2-hydroxyglutarate dehydrogenase: AMES_0190.
7) From the product of step 4: Glutarate <=> Glutaryl-CoA. Glutarate + Succinyl-CoA <=> Glutaryl-CoA + Succinate (R13035, EC 2.8.3.-). Catalysed by glutaryl-CoA transferase: AMES_7164.
8) Glutaryl-CoA <=> Crotonoyl-CoA. Glutaryl-CoA + Electron-transferring flavoprotein <=> Crotonoyl-CoA + Reduced electron-transferring flavoprotein + CO2 (R02488, EC 1.3.8.6). Catalysed by glutaryl-CoA dehydrogenase: gcdH (AMES_2241), gcdH (AMES_6279), gcdH (AMES_6375).
9) Crotonoyl-CoA <=> (S)-3-Hydroxybutanoyl-CoA. Reaction R03026 (paaG, fadB), as in step 26 of module M00087.
10) (S)-3-Hydroxybutanoyl-CoA <=> Acetoacetyl-CoA. Reaction R01975 (fadB), as in step 27 of module M00087.
11) Acetoacetyl-CoA <=> Acetyl-CoA. Reaction R00238 (atoB, fadA), as in step 28 of module M00087.

[Leucine degradation, leucine => acetoacetate + acetyl-CoA (module M00036, complete in this genome)]
1) L-Leucine <=> 4-Methyl-2-oxopentanoate. L-Leucine + 2-Oxoglutarate <=> 4-Methyl-2-oxopentanoate + L-Glutamate (R01090, EC 2.6.1.42). Catalysed by branched-chain amino acid aminotransferase: ilvE.
2) 4-Methyl-2-oxopentanoate + Enzyme N6-(lipoyl)lysine => [Dihydrolipoyllysine-residue (2-methylpropanoyl)transferase] S-(3-methylbutanoyl)dihydrolipoyllysine. 4-Methyl-2-oxopentanoate + Thiamin diphosphate <=> 3-Methyl-1-hydroxybutyl-ThPP + CO2 (R07601, EC 1.2.4.4). Catalysed by 2-oxoisovalerate dehydrogenase E1 component subunit alpha: pdhA (AMES_7459), pdhA (AMES_9079); 2-oxoisovalerate dehydrogenase E1 component subunit beta: pdhB (AMES_7458), pdhB (AMES_9080); 2-oxoisovalerate dehydrogenase E1 component: bkdA (AMES_7014). Then: 3-Methyl-1-hydroxybutyl-ThPP + Enzyme N6-(lipoyl)lysine <=> [Dihydrolipoyllysine-residue (2-methylpropanoyl)transferase] S-(3-methylbutanoyl)dihydrolipoyllysine + Thiamin diphosphate (R07602, EC 1.2.4.4). Catalysed by 2-oxoisovalerate dehydrogenase E1 component subunit alpha: pdhA; 2-oxoisovalerate dehydrogenase E1 component subunit beta: pdhB; 2-oxoisovalerate dehydrogenase E1 component: bkdA.
3) [Dihydrolipoyllysine-residue (2-methylpropanoyl)transferase] S-(3-methylbutanoyl)dihydrolipoyllysine <=> 3-Methylbutanoyl-CoA + Enzyme N6-(dihydrolipoyl)lysine. 3-Methylbutanoyl-CoA + Enzyme N6-(dihydrolipoyl)lysine <=> CoA + [Dihydrolipoyllysine-residue (2-methylpropanoyl)transferase] S-(3-methylbutanoyl)dihydrolipoyllysine (R04097, EC 2.3.1.168). Catalysed by 2-oxoisovalerate dehydrogenase E2 component (dihydrolipoyl transacylase): pdhC (AMES_7457), pdhC (AMES_9081).
4) Enzyme N6-(dihydrolipoyl)lysine <=> Enzyme N6-(lipoyl)lysine. Reaction R07618 (pdhD), as in step 6 of module M00009.
5) From the product of step 3: 3-Methylbutanoyl-CoA <=> 3-Methylcrotonyl-CoA. 3-Methylbutanoyl-CoA + FAD <=> 3-Methylcrotonyl-CoA + FADH2 (R04095, EC 1.3.8.4, 1.3.8.7). Catalysed by acyl-CoA dehydrogenase: acd; isovaleryl-CoA dehydrogenase: acd (AMES_5668).
6) 3-Methylcrotonyl-CoA <=> 3-Methylglutaconyl-CoA. ATP + 3-Methylcrotonyl-CoA + HCO3- <=> ADP + Orthophosphate + 3-Methylglutaconyl-CoA (R04138, EC 6.4.1.4). Catalysed by 3-methylcrotonyl-CoA carboxylase alpha subunit: AMES_7803; 3-methylcrotonyl-CoA carboxylase beta subunit: AMES_7804.
7) 3-Methylglutaconyl-CoA <=> (S)-3-Hydroxy-3-methylglutaryl-CoA. (S)-3-Hydroxy-3-methylglutaryl-CoA <=> 3-Methylglutaconyl-CoA + H2O (R02085, EC 4.2.1.18). Catalysed by methylglutaconyl-CoA hydratase: paaG (AMES_6567).
8) (S)-3-Hydroxy-3-methylglutaryl-CoA <=> Acetoacetate. (S)-3-Hydroxy-3-methylglutaryl-CoA <=> Acetyl-CoA + Acetoacetate (R01360, EC 4.1.3.4). Catalysed by hydroxymethylglutaryl-CoA lyase: hmgL (AMES_0971), hmgL (AMES_1452).

[Gluconeogenesis, oxaloacetate => fructose-6P (module M00003, complete in this genome)]
1) Oxaloacetate <=> Phosphoenolpyruvate. GTP + Oxaloacetate <=> GDP + Phosphoenolpyruvate + CO2 (R00431, EC 4.1.1.32). Catalysed by phosphoenolpyruvate carboxykinase (GTP): pckA (AMES_9115). Alternatively: ITP + Oxaloacetate <=> IDP + Phosphoenolpyruvate + CO2 (R00726, EC 4.1.1.32). Catalysed by phosphoenolpyruvate carboxykinase (GTP): pckA.
2) Phosphoenolpyruvate <=> 2-Phospho-D-glycerate. Reaction R00658 (eno), as in step 9 of module M00001.
3) 2-Phospho-D-glycerate <=> 3-Phospho-D-glycerate. Reaction R01518 (gpm), as in step 8 of module M00001.
4) 3-Phospho-D-glycerate <=> 3-Phospho-D-glyceroyl phosphate. Reaction R01512 (pgk), as in step 7 of module M00001.
5) 3-Phospho-D-glyceroyl phosphate <=> D-Glyceraldehyde 3-phosphate. Reaction R01061 (gapA), as in step 6 of module M00001.
6) D-Glyceraldehyde 3-phosphate <=> Glycerone phosphate. Reaction R01015 (tpiA), as in step 5 of module M00001.
7) Glycerone phosphate + D-Glyceraldehyde 3-phosphate <=> D-Fructose 1,6-bisphosphate. Reaction R01068 (fbaA), as in step 4 of module M00001.
8) D-Fructose 1,6-bisphosphate <=> D-Fructose 6-phosphate. D-Fructose 1,6-bisphosphate + H2O <=> D-Fructose 6-phosphate + Orthophosphate (R00762, EC 3.1.3.11). Catalysed by fructose-1,6-bisphosphatase II: glpX (AMES_7938).

[Methionine biosynthesis, aspartate => homoserine => methionine (module M00017, complete in this genome)]
1) L-Aspartate <=> 4-Phospho-L-aspartate. Reaction R00480 (lysC), as in step 1 of module M00016.
2) 4-Phospho-L-aspartate <=> L-Aspartate 4-semialdehyde. Reaction R02291 (asd), as in step 2 of module M00016.
3) L-Aspartate 4-semialdehyde <=> L-Homoserine. L-Homoserine + NAD+ <=> L-Aspartate 4-semialdehyde + NADH + H+ (R01773, EC 1.1.1.3). Catalysed by homoserine dehydrogenase: thrA (AMES_7678). Alternatively: L-Homoserine + NADP+ <=> L-Aspartate 4-semialdehyde + NADPH + H+ (R01775, EC 1.1.1.3). Catalysed by homoserine dehydrogenase: thrA.
4) L-Homoserine <=> O-Succinyl-L-homoserine. Succinyl-CoA + L-Homoserine <=> CoA + O-Succinyl-L-homoserine (R01777, EC 2.3.1.46). Catalysed by homoserine O-acetyltransferase/O-succinyltransferase: metX (AMES_7810).
5) O-Succinyl-L-homoserine <=> L-Cystathionine. O-Succinyl-L-homoserine + L-Cysteine <=> L-Cystathionine + Succinate (R03260, EC 2.5.1.48). Catalysed by cystathionine gamma-synthase: metB (AMES_0059), metB (AMES_7982).
6) From the product of step 3: L-Homoserine <=> O-Phospho-L-homoserine. ATP + L-Homoserine <=> ADP + O-Phospho-L-homoserine (R01771, EC 2.7.1.39). Catalysed by homoserine kinase: thrB (AMES_7676).
7) O-Phospho-L-homoserine <=> L-Cystathionine. Reaction R13363. No gene is listed for this step.
8) L-Cystathionine <=> L-Homocysteine. L-Cystathionine + H2O <=> L-Homocysteine + Ammonia + Pyruvate (R01286, EC 4.4.1.13). Catalysed by cysteine-S-conjugate beta-lyase: AMES_8166.
9) L-Homocysteine <=> L-Methionine. 5-Methyltetrahydrofolate + L-Homocysteine <=> Tetrahydrofolate + L-Methionine (R00946, EC 2.1.1.13). Catalysed by 5-methyltetrahydrofolate--homocysteine methyltransferase: metH (AMES_4860), metH (AMES_5113).

[C5 isoprenoid biosynthesis, non-mevalonate pathway (module M00096, complete in this genome)]
1) D-Glyceraldehyde 3-phosphate + Pyruvate <=> 1-Deoxy-D-xylulose 5-phosphate. Pyruvate + D-Glyceraldehyde 3-phosphate <=> 1-Deoxy-D-xylulose 5-phosphate + CO2 (R05636, EC 2.2.1.7). Catalysed by 1-deoxy-D-xylulose-5-phosphate synthase: dxs (AMES_2590).
2) 1-Deoxy-D-xylulose 5-phosphate <=> 2-C-Methyl-D-erythritol 4-phosphate. 2-C-Methyl-D-erythritol 4-phosphate + NADP+ <=> 1-Deoxy-D-xylulose 5-phosphate + NADPH + H+ (R05688, EC 1.1.1.267). Catalysed by 1-deoxy-D-xylulose-5-phosphate reductoisomerase: dxr (AMES_2020).
3) 2-C-Methyl-D-erythritol 4-phosphate <=> 4-(Cytidine 5'-diphospho)-2-C-methyl-D-erythritol. 2-C-Methyl-D-erythritol 4-phosphate + CTP <=> 4-(Cytidine 5'-diphospho)-2-C-methyl-D-erythritol + Diphosphate (R05633, EC 2.7.7.60). Catalysed by 2-C-methyl-D-erythritol 4-phosphate cytidylyltransferase: ispD (AMES_2162), ispD (AMES_8548).
4) 4-(Cytidine 5'-diphospho)-2-C-methyl-D-erythritol <=> 2-Phospho-4-(cytidine 5'-diphospho)-2-C-methyl-D-erythritol. 4-(Cytidine 5'-diphospho)-2-C-methyl-D-erythritol + ATP <=> 2-Phospho-4-(cytidine 5'-diphospho)-2-C-methyl-D-erythritol + ADP (R05634, EC 2.7.1.148). Catalysed by 4-diphosphocytidyl-2-C-methyl-D-erythritol kinase: ispE (AMES_8119).
5) 2-Phospho-4-(cytidine 5'-diphospho)-2-C-methyl-D-erythritol <=> 2-C-Methyl-D-erythritol 2,4-cyclodiphosphate. 2-Phospho-4-(cytidine 5'-diphospho)-2-C-methyl-D-erythritol <=> 2-C-Methyl-D-erythritol 2,4-cyclodiphosphate + CMP (R05637, EC 4.6.1.12). Catalysed by 2-C-methyl-D-erythritol 2,4-cyclodiphosphate synthase: ispF (AMES_8549).
6) 2-C-Methyl-D-erythritol 2,4-cyclodiphosphate <=> 1-Hydroxy-2-methyl-2-butenyl 4-diphosphate. 2-C-Methyl-D-erythritol 2,4-cyclodiphosphate + 2 Reduced ferredoxin <=> 1-Hydroxy-2-methyl-2-butenyl 4-diphosphate + H2O + 2 Oxidized ferredoxin (R08689, EC 1.17.7.1). Catalysed by (E)-4-hydroxy-3-methylbut-2-enyl-diphosphate synthase: gcpE (AMES_2022). Alternatively: 1-Hydroxy-2-methyl-2-butenyl 4-diphosphate + H2O + Oxidized flavodoxin <=> 2-C-Methyl-D-erythritol 2,4-cyclodiphosphate + Reduced flavodoxin (R10859, EC 1.17.7.3). Catalysed by (E)-4-hydroxy-3-methylbut-2-enyl-diphosphate synthase: gcpE.
7) 1-Hydroxy-2-methyl-2-butenyl 4-diphosphate <=> Isopentenyl diphosphate. 1-Hydroxy-2-methyl-2-butenyl 4-diphosphate + 2 Reduced ferredoxin + 2 H+ <=> Isopentenyl diphosphate + 2 Oxidized ferredoxin + H2O (R05884, EC 1.17.7.4). Catalysed by 4-hydroxy-3-methylbut-2-en-1-yl diphosphate reductase: lytB (AMES_7933).
8) Isopentenyl diphosphate <=> Dimethylallyl diphosphate (R01123, EC 5.3.3.2). Catalysed by isopentenyl-diphosphate Delta-isomerase: idi (AMES_8862).

[Heme biosynthesis, bacteria, glutamyl-tRNA => coproporphyrin III => heme (module M00926, complete in this genome)]
1) L-Glutamyl-tRNA(Glu) <=> (S)-4-Amino-5-oxopentanoate. Reaction R04109 (hemA), as in step 2 of module M00121.
2) (S)-4-Amino-5-oxopentanoate <=> 5-Aminolevulinate. Reaction R02272 (hemL), as in step 3 of module M00121.
3) 5-Aminolevulinate <=> Porphobilinogen. Reaction R00036 (hemB), as in step 4 of module M00121.
4) Porphobilinogen <=> Hydroxymethylbilane. Reaction R00084 (hemC), as in step 5 of module M00121.
5) Hydroxymethylbilane <=> Uroporphyrinogen III. Reaction R03165 (hemD), as in step 6 of module M00121.
6) Uroporphyrinogen III <=> Coproporphyrinogen III. Reaction R03197 (hemE), as in step 7 of module M00121.
7) Coproporphyrinogen III <=> Coproporphyrin III. Coproporphyrinogen III + 3 Oxygen <=> Coproporphyrin III + 3 Hydrogen peroxide (R04178, EC 1.3.3.15). Catalysed by protoporphyrinogen/coproporphyrinogen III oxidase: hemY.
8) Coproporphyrin III <=> Fe-coproporphyrin III. Fe-coproporphyrin III + 2 H+ <=> Coproporphyrin III + Fe2+ (R11329, EC 4.99.1.9). Catalysed by protoporphyrin/coproporphyrin ferrochelatase: hemH.
9) Fe-coproporphyrin III <=> Heme. Fe-coproporphyrin III + 2 Hydrogen peroxide <=> Heme + 2 CO2 + 4 H2O (R11522, EC 1.3.98.5). Catalysed by hydrogen peroxide-dependent heme synthase: AMES_2617.

[Deoxyribonucleotide biosynthesis, ADP/GDP/CDP/UDP => dATP/dGTP/dCTP/dUTP (module M00053, complete in this genome)]
1) ADP <=> dADP. dADP + Thioredoxin disulfide + H2O <=> Thioredoxin + ADP (R02017, EC 1.17.4.1). Catalysed by ribonucleoside-diphosphate reductase alpha chain: nrdA (AMES_2367), nrdA (AMES_2850); ribonucleoside-diphosphate reductase beta chain: nrdB (AMES_2849), nrdB (AMES_8364).
2) dADP <=> dATP. ATP + dADP <=> ADP + dATP (R01137, EC 2.7.4.6). Catalysed by nucleoside-diphosphate kinase: ndk (AMES_6615).
3) New starting compound: GDP <=> dGDP. dGDP + Thioredoxin disulfide + H2O <=> GDP + Thioredoxin (R02019, EC 1.17.4.1). Catalysed by ribonucleoside-diphosphate reductase alpha chain: nrdA; ribonucleoside-diphosphate reductase beta chain: nrdB.
4) dGDP <=> dGTP. ATP + dGDP <=> ADP + dGTP (R01857, EC 2.7.4.6). Catalysed by nucleoside-diphosphate kinase: ndk.
5) New starting compound: CDP <=> dCDP. dCDP + Thioredoxin disulfide + H2O <=> Thioredoxin + CDP (R02024, EC 1.17.4.1). Catalysed by ribonucleoside-diphosphate reductase alpha chain: nrdA; ribonucleoside-diphosphate reductase beta chain: nrdB.
6) dCDP <=> dCTP. ATP + dCDP <=> ADP + dCTP (R02326, EC 2.7.4.6). Catalysed by nucleoside-diphosphate kinase: ndk.
7) New starting compound: UDP <=> dUDP. dUDP + Thioredoxin disulfide + H2O <=> Thioredoxin + UDP (R02018, EC 1.17.4.1). Catalysed by ribonucleoside-diphosphate reductase alpha chain: nrdA; ribonucleoside-diphosphate reductase beta chain: nrdB.
8) dUDP <=> dUTP. ATP + dUDP <=> ADP + dUTP (R02331, EC 2.7.4.6). Catalysed by nucleoside-diphosphate kinase: ndk.

[Siroheme biosynthesis, glutamyl-tRNA => siroheme (module M00846, complete in this genome)]
1) L-Glutamyl-tRNA(Glu) <=> (S)-4-Amino-5-oxopentanoate. Reaction R04109 (hemA), as in step 2 of module M00121.
2) (S)-4-Amino-5-oxopentanoate <=> 5-Aminolevulinate. Reaction R02272 (hemL), as in step 3 of module M00121.
3) 5-Aminolevulinate <=> Porphobilinogen. Reaction R00036 (hemB), as in step 4 of module M00121.
4) Porphobilinogen <=> Hydroxymethylbilane. Reaction R00084 (hemC), as in step 5 of module M00121.
5) Hydroxymethylbilane <=> Uroporphyrinogen III. Reaction R03165 (hemD), as in step 6 of module M00121.
6) Uroporphyrinogen III <=> Precorrin 2. 2 S-Adenosyl-L-methionine + Uroporphyrinogen III <=> 2 S-Adenosyl-L-homocysteine + Precorrin 2 (R03194, EC 2.1.1.107). Catalysed by uroporphyrin-III C-methyltransferase / precorrin-2 dehydrogenase / sirohydrochlorin ferrochelatase: cysG (AMES_4940); uroporphyrinogen III methyltransferase / synthase: hemD.
7) Precorrin 2 <=> Sirohydrochlorin. Precorrin 2 + NAD+ <=> Sirohydrochlorin + NADH + H+ (R03947, EC 1.3.1.76). Catalysed by uroporphyrin-III C-methyltransferase / precorrin-2 dehydrogenase / sirohydrochlorin ferrochelatase: cysG.
8) Sirohydrochlorin <=> Siroheme. Siroheme + 2 H+ <=> Fe2+ + Sirohydrochlorin (R02864, EC 4.99.1.4). Catalysed by uroporphyrin-III C-methyltransferase / precorrin-2 dehydrogenase / sirohydrochlorin ferrochelatase: cysG.

[Glyoxylate cycle (module M00012, complete in this genome)]
1) Acetyl-CoA + Oxaloacetate <=> Citrate. Reaction R00351 (gltA), as in step 1 of module M00009.
2) Citrate <=> cis-Aconitate. Reaction R01325 (acnA), as in step 2 of module M00009.
3) cis-Aconitate <=> Isocitrate. Reaction R01900 (acnA), as in step 2 of module M00009.
4) Isocitrate <=> Glyoxylate. Isocitrate <=> Succinate + Glyoxylate (R00479, EC 4.1.3.1). Catalysed by isocitrate/methylisocitrate lyase: aceA (AMES_1627).
5) Acetyl-CoA + Glyoxylate <=> (S)-Malate. (S)-Malate + CoA <=> Acetyl-CoA + H2O + Glyoxylate (R00472, EC 2.3.3.9). Catalysed by malate synthase: aceB (AMES_1628), aceB (AMES_1896). Alternatively: L-Malyl-CoA <=> Acetyl-CoA + Glyoxylate (R00473, EC 4.1.3.24). Catalysed by malyl-CoA/(S)-citramalyl-CoA lyase: citE (AMES_0076). Then: L-Malyl-CoA + H2O <=> (S)-Malate + CoA (R10612). No gene is listed for this reaction.
6) (S)-Malate <=> Oxaloacetate. Reaction R00342 (mdh), as in step 10 of module M00009.

[Trans-cinnamate degradation, trans-cinnamate => acetyl-CoA (module M00545, complete in this genome)]
1) trans-Cinnamate <=> cis-3-(3-Carboxyethenyl)-3,5-cyclohexadiene-1,2-diol. trans-Cinnamate + Oxygen + NADH + H+ <=> cis-3-(3-Carboxyethenyl)-3,5-cyclohexadiene-1,2-diol + NAD+ (R06783, EC 1.14.12.19). Catalysed by 3-phenylpropionate/trans-cinnamate dioxygenase ferredoxin reductase component: hcaD (AMES_0391), AMES_1817, AMES_4329; 3-phenylpropionate/trans-cinnamate dioxygenase ferredoxin component: hcaC (AMES_7450), hcaC (AMES_7875).
2) cis-3-(3-Carboxyethenyl)-3,5-cyclohexadiene-1,2-diol <=> trans-2,3-Dihydroxycinnamate. Reaction R06785. No gene is listed for this step.
3) From the substrate of step 1: trans-Cinnamate <=> trans-3-Hydroxycinnamate. Reaction R06781. No gene is listed for this step.
4) trans-3-Hydroxycinnamate <=> trans-2,3-Dihydroxycinnamate. trans-3-Hydroxycinnamate + Oxygen + NADH + H+ <=> trans-2,3-Dihydroxycinnamate + H2O + NAD+ (R06787, EC 1.14.13.127). Catalysed by 3-(3-hydroxy-phenyl)propionate hydroxylase: mhpA (AMES_5286).
5) trans-2,3-Dihydroxycinnamate <=> 2-Hydroxy-6-ketononatrienedioate. trans-2,3-Dihydroxycinnamate + Oxygen <=> 2-Hydroxy-6-ketononatrienedioate (R06788, EC 1.13.11.16). Catalysed by 2,3-dihydroxyphenylpropionate 1,2-dioxygenase: mhpB (AMES_5632).
6) 2-Hydroxy-6-ketononatrienedioate <=> 2-Hydroxy-2,4-pentadienoate. 2-Hydroxy-6-ketononatrienedioate + H2O <=> 2-Hydroxy-2,4-pentadienoate + Fumarate (R06789, EC 3.7.1.14). Catalysed by 2-hydroxy-6-oxonona-2,4-dienedioate hydrolase: mhpC (AMES_5631).
7) 2-Hydroxy-2,4-pentadienoate <=> 4-Hydroxy-2-oxopentanoate. 2-Hydroxy-2,4-pentadienoate + H2O <=> 4-Hydroxy-2-oxopentanoate (R02601, EC 4.2.1.80). Catalysed by 2-keto-4-pentenoate hydratase: AMES_8492.
8) 4-Hydroxy-2-oxopentanoate <=> Acetaldehyde. Acetaldehyde + Pyruvate <=> 4-Hydroxy-2-oxopentanoate (R00750, EC 4.1.3.39). Catalysed by 4-hydroxy 2-oxovalerate aldolase: mhpE (AMES_4170).
9) Acetaldehyde <=> Acetyl-CoA. Acetaldehyde + CoA + NAD+ <=> Acetyl-CoA + NADH + H+ (R00228, EC 1.2.1.10). Catalysed by acetaldehyde dehydrogenase: mhpF (AMES_4169).

[Pyrimidine deoxyribonucleotide biosynthesis, UDP => dTTP (module M00938, complete in this genome)]
1) UDP <=> dUDP. Reaction R02018 (nrdA, nrdB), as in step 7 of module M00053.
2) dUDP <=> dUTP. Reaction R02331 (ndk), as in step 8 of module M00053.
3) dUTP <=> dUMP. dUTP + H2O <=> dUMP + Diphosphate (R02100, EC 3.6.1.23). Catalysed by dUTP diphosphatase: dut (AMES_2579).
4) dUMP <=> dTMP. dUMP + 5,10-Methylenetetrahydrofolate <=> Dihydrofolate + dTMP (R02101, EC 2.1.1.45). Catalysed by thymidylate synthase: thyA (AMES_4059). Alternatively: 5,10-Methylenetetrahydrofolate + dUMP + NADPH + H+ <=> Tetrahydrofolate + dTMP + NADP+ (R06613, EC 2.1.1.148). Catalysed by thymidylate synthase (FAD): thyX (AMES_6214).
5) dTMP <=> dTDP. ATP + dTMP <=> ADP + dTDP (R02094, EC 2.7.4.9). Catalysed by dTMP kinase: tmk (AMES_7880), tmk (AMES_8655).
6) dTDP <=> dTTP. ATP + dTDP <=> ADP + dTTP (R02093, EC 2.7.4.6). Catalysed by nucleoside-diphosphate kinase: ndk.

[UDP-MurNAc biosynthesis, Fru-6P => UDP-MurNAc (module M00995, complete in this genome)]
1) D-Fructose 6-phosphate <=> D-Glucosamine 6-phosphate. L-Glutamine + D-Fructose 6-phosphate <=> L-Glutamate + D-Glucosamine 6-phosphate (R00768, EC 2.6.1.16). Catalysed by glutamine---fructose-6-phosphate transaminase (isomerizing): glmS (AMES_0734), glmS (AMES_7322), glmD (AMES_8453).
2) D-Glucosamine 6-phosphate <=> alpha-D-Glucosamine 1-phosphate. alpha-D-Glucosamine 1-phosphate <=> D-Glucosamine 6-phosphate (R02060, EC 5.4.2.10). Catalysed by phosphoglucosamine mutase: glmM (AMES_0727).
3) alpha-D-Glucosamine 1-phosphate <=> N-Acetyl-alpha-D-glucosamine 1-phosphate. Acetyl-CoA + alpha-D-Glucosamine 1-phosphate <=> CoA + N-Acetyl-alpha-D-glucosamine 1-phosphate (R05332, EC 2.3.1.157). Catalysed by bifunctional UDP-N-acetylglucosamine pyrophosphorylase / glucosamine-1-phosphate N-acetyltransferase: glmU (AMES_8107).
4) N-Acetyl-alpha-D-glucosamine 1-phosphate <=> UDP-N-acetyl-alpha-D-glucosamine. UTP + N-Acetyl-alpha-D-glucosamine 1-phosphate <=> Diphosphate + UDP-N-acetyl-alpha-D-glucosamine (R00416, EC 2.7.7.23). Catalysed by bifunctional UDP-N-acetylglucosamine pyrophosphorylase / glucosamine-1-phosphate N-acetyltransferase: glmU.
5) UDP-N-acetyl-alpha-D-glucosamine <=> UDP-N-acetyl-3-(1-carboxyvinyl)-D-glucosamine. Phosphoenolpyruvate + UDP-N-acetyl-alpha-D-glucosamine <=> UDP-N-acetyl-3-(1-carboxyvinyl)-D-glucosamine + Orthophosphate (R00660, EC 2.5.1.7). Catalysed by UDP-N-acetylglucosamine 1-carboxyvinyltransferase: murA (AMES_7653).
6) UDP-N-acetyl-3-(1-carboxyvinyl)-D-glucosamine <=> UDP-N-acetylmuramate. UDP-N-acetylmuramate + NAD+ <=> UDP-N-acetyl-3-(1-carboxyvinyl)-D-glucosamine + NADH + H+ (R03191, EC 1.3.1.98). Catalysed by UDP-N-acetylmuramate dehydrogenase: murB (AMES_0450). Alternatively: UDP-N-acetylmuramate + NADP+ <=> UDP-N-acetyl-3-(1-carboxyvinyl)-D-glucosamine + NADPH + H+ (R03192, EC 1.3.1.98). Catalysed by UDP-N-acetylmuramate dehydrogenase: murB.

[Lycopene biosynthesis, geranylgeranyl-PP => lycopene (module M00097, complete in this genome)]
1) Geranylgeranyl diphosphate <=> Prephytoene diphosphate. 2 Geranylgeranyl diphosphate <=> Diphosphate + Prephytoene diphosphate (R02065, EC 2.5.1.32). Catalysed by 15-cis-phytoene synthase: crtB (AMES_2296), crtB (AMES_4026).
2) Prephytoene diphosphate <=> 15-cis-Phytoene. Prephytoene diphosphate <=> Diphosphate + 15-cis-Phytoene (R04218, EC 2.5.1.32). Catalysed by 15-cis-phytoene synthase: crtB.
3) 15-cis-Phytoene <=> 15,9'-dicis-Phytofluene. Reaction R09653. No gene is listed for this step.
4) 15,9'-dicis-Phytofluene <=> 9,15,9'-tricis-zeta-Carotene. Reaction R09654. No gene is listed for this step.
5) 9,15,9'-tricis-zeta-Carotene <=> 9,9'-dicis-zeta-Carotene. Reaction R09655. No gene is listed for this step.
6) 9,9'-dicis-zeta-Carotene <=> 7,9,9'-tricis-Neurosporene. Reaction R09656. No gene is listed for this step.
7) 7,9,9'-tricis-Neurosporene <=> 7,9,7',9'-tetracis-Lycopene. Reaction R09658. No gene is listed for this step.
8) 7,9,7',9'-tetracis-Lycopene <=> Lycopene. Reaction R07512. No gene is listed for this step.
9) From the product of step 2: 15-cis-Phytoene <=> all-trans-Phytofluene. 15-cis-Phytoene + Acceptor <=> all-trans-Phytofluene + Reduced acceptor (R09692, EC 1.3.99.28, 1.3.99.29, 1.3.99.31). Catalysed by phytoene desaturase: crtI (AMES_2297), crtI (AMES_4027).
